A KEGG organism pathway
Organism: Malassezia globosa (Eukaryotes > Fungi > Basidiomycetes > Malasseziomycetes)
Projected from a reference pathway through KEGG orthologs, so not all of it need apply to this organism.

## Reaction sequence 1
1. alpha-D-Glucose => alpha-D-Glucose 6-phosphate. ATP + alpha-D-Glucose <=> ADP + alpha-D-Glucose 6-phosphate (R01786, EC 2.7.1.1). Catalysed by hexokinase: MGL_1289.
2. alpha-D-Glucose 6-phosphate => D-Glucose 1-phosphate. D-Glucose 1-phosphate <=> alpha-D-Glucose 6-phosphate (R00959, EC 5.4.2.2). Catalysed by phosphoglucomutase: MGL_1163.
3. D-Glucose 1-phosphate => UDP-glucose. UTP + D-Glucose 1-phosphate <=> Diphosphate + UDP-glucose (R00289, EC 2.7.7.9). Catalysed by UTP--glucose-1-phosphate uridylyltransferase: MGL_1459.

## Reaction sequence 2
1. D-Mannose => D-Mannose 6-phosphate. ATP + D-Mannose <=> ADP + D-Mannose 6-phosphate (R01326, EC 2.7.1.1). Catalysed by hexokinase: MGL_1289.
2. D-Mannose 6-phosphate <=> D-Mannose 1-phosphate (R01818, EC 5.4.2.8). Catalysed by phosphomannomutase: MGL_1880.
3. D-Mannose 1-phosphate => GDP-mannose. GTP + D-Mannose 1-phosphate <=> Diphosphate + GDP-mannose (R00885, EC 2.7.7.13). Catalysed by mannose-1-phosphate guanylyltransferase: MGL_0079.

## Reaction sequence 3
1. alpha-D-Galactose => alpha-D-Galactose 1-phosphate. ATP + alpha-D-Galactose <=> ADP + alpha-D-Galactose 1-phosphate (R01092, EC 2.7.1.6). Catalysed by galactokinase: MGL_0111.
2. alpha-D-Galactose 1-phosphate => UDP-alpha-D-galactose. UDP-glucose + alpha-D-Galactose 1-phosphate <=> D-Glucose 1-phosphate + UDP-alpha-D-galactose (R00955, EC 2.7.7.12). Catalysed by UDPglucose--hexose-1-phosphate uridylyltransferase: MGL_2269.

## Reaction sequence 4
1. UDP-glucose <=> UDP-alpha-D-galactose (R00291, EC 5.1.3.2). Catalysed by UDP-glucose 4-epimerase: MGL_2144.
2. UDP-alpha-D-galactose <=> UDP-alpha-D-galactofuranose (R00505, EC 5.4.99.9). Catalysed by UDP-galactopyranose mutase: MGL_1288.

## Reaction sequence 5 (genes listed for only part of it)
1. D-Fructose 6-phosphate => D-Glucosamine 6-phosphate. L-Glutamine + D-Fructose 6-phosphate <=> L-Glutamate + D-Glucosamine 6-phosphate (R00768, EC 2.6.1.16). Catalysed by glutamine---fructose-6-phosphate transaminase (isomerizing): MGL_2940.
2. D-Glucosamine 6-phosphate => N-Acetyl-D-glucosamine 6-phosphate. Reaction R02058. No gene is listed for this step.
3. N-Acetyl-D-glucosamine 6-phosphate <=> N-Acetyl-alpha-D-glucosamine 1-phosphate (R08193, EC 5.4.2.3). Catalysed by phosphoacetylglucosamine mutase: MGL_1956.
4. N-Acetyl-alpha-D-glucosamine 1-phosphate => UDP-N-acetyl-alpha-D-glucosamine. UTP + N-Acetyl-alpha-D-glucosamine 1-phosphate <=> Diphosphate + UDP-N-acetyl-alpha-D-glucosamine (R00416, EC 2.7.7.23). Catalysed by UDP-N-acetylglucosamine/UDP-N-acetylgalactosamine diphosphorylase: MGL_0007.

## Further reactions
- D-Fructose 6-phosphate <=> D-Mannose 6-phosphate. D-Mannose 6-phosphate <=> D-Fructose 6-phosphate (R00772, EC 5.3.1.8). Catalysed by mannose-6-phosphate isomerase: MGL_2334.
- N-Acetyl-alpha-D-galactosamine 1-phosphate => UDP-N-acetyl-D-galactosamine. UTP + N-Acetyl-alpha-D-galactosamine 1-phosphate <=> Diphosphate + UDP-N-acetyl-D-galactosamine (R10183, EC 2.7.7.83). Catalysed by UDP-N-acetylglucosamine/UDP-N-acetylgalactosamine diphosphorylase: MGL_0007.
- UDP-glucose => UDP-glucuronate. UDP-glucose + H2O + 2 NAD+ <=> UDP-glucuronate + 2 NADH + 2 H+ (R00286, EC 1.1.1.22). Catalysed by UDPglucose 6-dehydrogenase: MGL_2955.
- alpha-D-Glucose 6-phosphate <=> D-Fructose 6-phosphate (R13199, EC 5.3.1.9). Catalysed by glucose-6-phosphate isomerase: MGL_0511.
- D-Fructose => D-Fructose 6-phosphate. ATP + D-Fructose <=> ADP + D-Fructose 6-phosphate (R00760, EC 2.7.1.1). Catalysed by hexokinase: MGL_1289.
- D-Glucosamine => D-Glucosamine 6-phosphate. ATP + D-Glucosamine <=> ADP + D-Glucosamine 6-phosphate (R01961, EC 2.7.1.1). Catalysed by hexokinase: MGL_1289.

Name of this pathway: Biosynthesis of nucleotide sugars - Malassezia globosa
KEGG pathway mgl01250
Class: Pathway map

## Modules complete in this genome
- UDP-Glc biosynthesis, Glc => UDP-Glc (M00549)
- UDP-Gal biosynthesis, Gal => UDP-Gal (M00554)
- UDP-Galf biosynthesis, UDP-Glc => UDP-Galf (M01004)
- GDP-Man biosynthesis, Man => GDP-Man (M01015)
- GDP-Man biosynthesis, Fru-6P => GDP-Man (M01000)
